Pichia pastoris (Schwebus/DTU_Biobuilders_2021): Glycerophospholipid metabolism
Organism: Komagataella pastoris
43 reactions and 23 genes.

- Glycerone phosphate_C3H7O6P + NADH_C21H29N7O14P2 + H+_H => NAD+_C21H28N7O14P2 + sn-Glycerol 3-phosphate_C3H9O6P in the cytosol. sn-Glycerol-3-phosphate:NAD+ 2-oxidoreductase, encoded by PAS_chr2-2_0111.
- sn-Glycerol 3-phosphate_C3H9O6P + CDP-diacylglycerol_C14H19N3O15P2R2 => CMP_C9H14N3O8P + Phosphatidylglycerophosphate_C8H14O13P2R2 in the cytosol. CDP-diacylglycerol:sn-glycerol-3-phosphate 3-phosphatidyltransferase, encoded by PAS_chr1-3_0238.
- L-Serine_C3H7NO3 + CDP-diacylglycerol_C14H19N3O15P2R2 <=> CMP_C9H14N3O8P + Phosphatidylserine_C8H12NO10PR2 in the cytosol. CDP-diacylglycerol:L-serine 3-phosphatidyltransferase, encoded by PAS_chr1-1_0420.
- Phosphatidylserine_C8H12NO10PR2 => CO2_CO2 + Phosphatidylethanolamine_C7H12NO8PR2 in the cytosol. Phsophatidyl-L-serine carboxy-lyase, encoded by PAS_chr1-4_0019.
- S-Adenosyl-L-methionine_C15H22N6O5S + Phosphatidylethanolamine_C7H12NO8PR2 => S-Adenosyl-L-homocysteine_C14H20N6O5S + Phosphatidyl-N-methylethanolamine_C8H14NO8PR2 in the cytosol. S-Adenosyl-L-methionine:phosphatidylethanolamine N-methyltransferase, encoded by PAS_chr1-4_0093.
- S-Adenosyl-L-methionine_C15H22N6O5S + Phosphatidyl-N-methylethanolamine_C8H14NO8PR2 => S-Adenosyl-L-homocysteine_C14H20N6O5S + Phosphatidyl-N-dimethylethanolamine_C9H16NO8PR2 in the cytosol. S-Adenosyl-L-methionine:phosphatidylethanolamine N-methyltransferase, encoded by PAS_chr1-4_0093.
- S-Adenosyl-L-methionine_C15H22N6O5S + Phosphatidyl-N-dimethylethanolamine_C9H16NO8PR2 => S-Adenosyl-L-homocysteine_C14H20N6O5S + Phosphatidylcholine_C10H18NO8PR2 in the cytosol. S-Adenosyl-L-methionine:phosphatidyl-N-methylethanolamine N-methyltransferase, encoded by PAS_chr1-4_0093.
- H2O_H2O + Phosphatidylcholine_C10H18NO8PR2 => 0.1265 (9Z,12Z,15Z)-Octadecatrienoic acid_C18H30O2 + 0.167 Hexadecanoic acid_C16H32O2 + 0.0305 Octadecanoic acid_C18H36O2 + 0.3415 (9Z)-Octadecenoic acid_C18H34O2 + 0.293 (9Z,12Z)-Octadecadienoic acid_C18H32O2 + 1-Acyl-sn-glycero-3-phosphocholine_C9H20NO7PR + 0.0415 (9Z)-hexadecenoic acid in the cytosol. 1-Acyl-sn-glycero-3-phosphocholine acylhydrolase, encoded by PAS_chr4_0153.
- 0.167 Palmitoyl-CoA_C37H66N7O17P3S + 0.3415 (9Z)-Octadecenoyl-CoA_C39H68N7O17P3S + 0.293 (9Z,12Z)-Octadecadienoyl-CoA_C39H66N7O17P3S + 0.1265 (9Z,12Z,15Z)-Octadecatrienoyl-CoA_C39H64N7O17P3S + 0.0305 Stearoyl-CoA_C39H70N7O17P3S + 1-Acyl-sn-glycero-3-phosphocholine_C9H20NO7PR + 0.0415 (9Z)-hexadecenoyl-CoA => CoA_C21H36N7O16P3S + Phosphatidylcholine_C10H18NO8PR2 in the cytosol. Acyl-CoA:1-acyl-sn-glycero-3-phosphocholine O-acyltransferase, encoded by PAS_chr3_0271.
- 0.167 Palmitoyl-CoA_C37H66N7O17P3S + 0.3415 (9Z)-Octadecenoyl-CoA_C39H68N7O17P3S + 0.293 (9Z,12Z)-Octadecadienoyl-CoA_C39H66N7O17P3S + 0.1265 (9Z,12Z,15Z)-Octadecatrienoyl-CoA_C39H64N7O17P3S + 0.0305 Stearoyl-CoA_C39H70N7O17P3S + 1-Acyl-sn-glycero-3-phosphoglycerol_C7H14O9PR + 0.0415 (9Z)-hexadecenoyl-CoA <=> CoA_C21H36N7O16P3S + Phosphatidylglycerol_C8H13O10PR2 in the cytosol. acyl-CoA:1-acyl-sn-glycero-3-phosphoglycerol O-acyltransferase, no gene assigned.
- CDP-diacylglycerol_C14H19N3O15P2R2 + Phosphatidylglycerol_C8H13O10PR2 => CMP_C9H14N3O8P + Cardiolipin_C13H18O17P2R4 in the cytosol. CDP-diacylglycerol:phosphatidylglycerol 3-phosphatidyltransferase, encoded by PAS_chr3_0570.
- H2O_H2O + Cardiolipin_C13H18O17P2R4 => 0.1265 (9Z,12Z,15Z)-Octadecatrienoic acid_C18H30O2 + 0.167 Hexadecanoic acid_C16H32O2 + 0.0305 Octadecanoic acid_C18H36O2 + 0.3415 (9Z)-Octadecenoic acid_C18H34O2 + 0.293 (9Z,12Z)-Octadecadienoic acid_C18H32O2 + Monolysocardiolipin_C12H19O16P2R3 + 0.0415 (9Z)-hexadecenoic acid in the cytosol. cardiolipin acylhydrolase, encoded by PAS_chr2-1_0786.
- 0.167 Palmitoyl-CoA_C37H66N7O17P3S + 0.3415 (9Z)-Octadecenoyl-CoA_C39H68N7O17P3S + 0.293 (9Z,12Z)-Octadecadienoyl-CoA_C39H66N7O17P3S + 0.1265 (9Z,12Z,15Z)-Octadecatrienoyl-CoA_C39H64N7O17P3S + 0.0305 Stearoyl-CoA_C39H70N7O17P3S + Monolysocardiolipin_C12H19O16P2R3 + 0.0415 (9Z)-hexadecenoyl-CoA => CoA_C21H36N7O16P3S + Cardiolipin_C13H18O17P2R4 in the cytosol. monolysocardiolipin acyltransferase, encoded by PAS_chr3_0845.
- H2O_H2O + Phosphatidylglycerol_C8H13O10PR2 => sn-Glycerol 3-phosphate_C3H9O6P + 1,2-Diacyl-sn-glycerol_C5H6O5R2 in the cytosol. Phosphatidylglycerol cholinephosphohydrolase, encoded by PAS_chr4_0700.
- sn-Glycerol 3-phosphate_C3H9O6P + 1-Acyl-sn-glycerol 3-phosphate_C4H8O7PR => Orthophosphate_H3PO4 + 1-Acyl-sn-glycero-3-phosphoglycerol_C7H14O9PR in the cytosol. 1-acyl-sn-glycero-3-phosphoglycerol O-acyltransferase, no gene assigned.
- 1,2-Diacyl-sn-glycerol_C5H6O5R2 + CDP-ethanolamine_C11H20N4O11P2 => CMP_C9H14N3O8P + Phosphatidylethanolamine_C7H12NO8PR2 in the cytosol. CDPethanolamine:1,2-diacylglycerol ethanolaminephosphotransferase, encoded by PAS_chr2-2_0357.
- H2O_H2O + Phosphatidylethanolamine_C7H12NO8PR2 => 0.1265 (9Z,12Z,15Z)-Octadecatrienoic acid_C18H30O2 + 0.167 Hexadecanoic acid_C16H32O2 + 0.0305 Octadecanoic acid_C18H36O2 + 0.3415 (9Z)-Octadecenoic acid_C18H34O2 + 0.293 (9Z,12Z)-Octadecadienoic acid_C18H32O2 + 1-Acyl-sn-glycero-3-phosphoethanolamine_C6H13NO7PR + 0.0415 (9Z)-hexadecenoic acid in the cytosol. Phosphatidylethanolamine 2-acylhydrolase, encoded by PAS_chr4_0153.
- 0.167 Palmitoyl-CoA_C37H66N7O17P3S + 0.3415 (9Z)-Octadecenoyl-CoA_C39H68N7O17P3S + 0.293 (9Z,12Z)-Octadecadienoyl-CoA_C39H66N7O17P3S + 0.1265 (9Z,12Z,15Z)-Octadecatrienoyl-CoA_C39H64N7O17P3S + 0.0305 Stearoyl-CoA_C39H70N7O17P3S + 1-Acyl-sn-glycero-3-phosphoethanolamine_C6H13NO7PR + 0.0415 (9Z)-hexadecenoyl-CoA => CoA_C21H36N7O16P3S + Phosphatidylethanolamine_C7H12NO8PR2 in the cytosol. Acyl-CoA:1-acyl-sn-glycero-3-phosphoethanolamine O-acyltransferase, encoded by PAS_chr3_0271.
- H2O_H2O + Phosphatidylethanolamine_C7H12NO8PR2 => Ethanolamine phosphate_C2H8NO4P + 1,2-Diacyl-sn-glycerol_C5H6O5R2 in the cytosol. Phosphatidylethanolamine ethanolaminephosphohydrolase, encoded by PAS_chr4_0700.
- CTP_C9H16N3O14P3 + Ethanolamine phosphate_C2H8NO4P => Diphosphate_P2H4O7 + CDP-ethanolamine_C11H20N4O11P2 in the cytosol. CTP:ethanolamine-phosphate cytidylyltransferase, encoded by PAS_chr4_0408.
- CTP_C9H16N3O14P3 + 1,2-Diacyl-sn-glycerol 3-phosphate_C5H7O8PR2 <=> Diphosphate_P2H4O7 + CDP-diacylglycerol_C14H19N3O15P2R2 in the cytosol. CTP:phosphatidate cytidyltransferase, encoded by PAS_chr2-2_0044.
- 1,2-Diacyl-sn-glycerol_C5H6O5R2 + CDP-choline_C14H26N4O11P2 => CMP_C9H14N3O8P + Phosphatidylcholine_C10H18NO8PR2 in the cytosol. CDP-choline:1,2-diacyl-sn-glycerol cholinephosphotransferase, no gene assigned.
- H2O_H2O + Phosphatidylcholine_C10H18NO8PR2 => 1,2-Diacyl-sn-glycerol_C5H6O5R2 + Choline phosphate_C5H15NO4P in the cytosol. Phosphatidylcholine cholinephosphohydrolase, encoded by PAS_chr4_0700.
- H2O_H2O + 1-Phosphatidyl-D-myo-inositol_C11H17O13PR2 <=> 1,2-Diacyl-sn-glycerol_C5H6O5R2 + Inositol 1-phosphate_C6H13O9P in the cytosol. 1-Phosphatidyl-D-myo-inositol inositolphosphohydrolase, encoded by PAS_chr4_0700.
- S-Adenosyl-L-methionine_C15H22N6O5S + 1,2-Diacyl-sn-glycerol_C5H6O5R2 => 5'-Methylthioadenosine_C11H15N5O3S + Diacylglycerylhomoserine_C9H13NO7R2 in the cytosol. S-adenosyl-L-methionine:1,2-diacyl-sn-glycerol 3-amino-3-carboxypropyltransferase, encoded by PAS_chr2-2_0286.
- CTP_C9H16N3O14P3 + Choline phosphate_C5H15NO4P => Diphosphate_P2H4O7 + CDP-choline_C14H26N4O11P2 in the cytosol. CTP:choline-phosphate cytidylyltransferase, encoded by PAS_chr2-2_0401.
- H2O_H2O + Phosphatidylcholine_C10H18NO8PR2 => Choline_C5H14NO + 1,2-Diacyl-sn-glycerol 3-phosphate_C5H7O8PR2 in the cytosol. Phosphatidylcholine phosphatidohydrolase, encoded by PAS_chr3_0646.
- ATP_C10H16N5O13P3 + Choline_C5H14NO => ADP_C10H15N5O10P2 + Choline phosphate_C5H15NO4P in the cytosol. ATP:choline phosphotransferase, encoded by PAS_chr1-4_0390.
- H2O_H2O + 1,2-Diacyl-sn-glycerol 3-phosphate_C5H7O8PR2 => Orthophosphate_H3PO4 + 1,2-Diacyl-sn-glycerol_C5H6O5R2 in the cytosol. 1,2-Diacyl-sn-glycerol 3-phosphate phosphohydrolase, no gene assigned.
- H2O_H2O + Phosphatidylethanolamine_C7H12NO8PR2 => Ethanolamine_C2H7NO + 1,2-Diacyl-sn-glycerol 3-phosphate_C5H7O8PR2 in the cytosol. Phosphatidylethanolamine phosphatidohydrolase, encoded by PAS_chr3_0646.
- ATP_C10H16N5O13P3 + Ethanolamine_C2H7NO => ADP_C10H15N5O10P2 + Ethanolamine phosphate_C2H8NO4P in the cytosol. ATP:ethanolamine O-phosphotransferase, encoded by PAS_chr1-4_0390.
- H2O_H2O + 1-Acyl-sn-glycero-3-phosphoethanolamine_C6H13NO7PR => 0.1265 (9Z,12Z,15Z)-Octadecatrienoic acid_C18H30O2 + 0.167 Hexadecanoic acid_C16H32O2 + 0.0305 Octadecanoic acid_C18H36O2 + 0.3415 (9Z)-Octadecenoic acid_C18H34O2 + 0.293 (9Z,12Z)-Octadecadienoic acid_C18H32O2 + sn-glycero-3-Phosphoethanolamine_C5H14NO6P + 0.0415 (9Z)-hexadecenoic acid in the cytosol. 1-Acyl-sn-glycero-3-phosphoethanolamine aldehydohydrolase, encoded by PAS_chr4_0153.
- H2O_H2O + sn-glycero-3-Phosphoethanolamine_C5H14NO6P => Ethanolamine_C2H7NO + sn-Glycerol 3-phosphate_C3H9O6P in the cytosol. sn-Glycero-3-phosphoethanolamine glycerophosphohydrolase, encoded by PAS_chr3_0305.
- H2O_H2O + 1-Acyl-sn-glycero-3-phosphocholine_C9H20NO7PR => 0.1265 (9Z,12Z,15Z)-Octadecatrienoic acid_C18H30O2 + 0.167 Hexadecanoic acid_C16H32O2 + 0.0305 Octadecanoic acid_C18H36O2 + 0.3415 (9Z)-Octadecenoic acid_C18H34O2 + 0.293 (9Z,12Z)-Octadecadienoic acid_C18H32O2 + sn-glycero-3-Phosphocholine_C8H21NO6P + 0.0415 (9Z)-hexadecenoic acid in the cytosol. 1-Acyl-sn-glycero-3-phosphocholine acylhydrolase, no gene assigned.
- H2O_H2O + sn-glycero-3-Phosphocholine_C8H21NO6P => Choline_C5H14NO + sn-Glycerol 3-phosphate_C3H9O6P in the cytosol. sn-Glycero-3-phosphocholine glycerophosphohydrolase, encoded by PAS_chr3_0305.
- H2O_H2O + Phosphatidylglycerophosphate_C8H14O13P2R2 => Orthophosphate_H3PO4 + Phosphatidylglycerol_C8H13O10PR2 in the cytosol. Phosphatidylglycerophosphate phosphohydrolase, no gene assigned.
- Glycerone phosphate_C3H7O6P + 0.167 Palmitoyl-CoA_C37H66N7O17P3S + 0.3415 (9Z)-Octadecenoyl-CoA_C39H68N7O17P3S + 0.293 (9Z,12Z)-Octadecadienoyl-CoA_C39H66N7O17P3S + 0.1265 (9Z,12Z,15Z)-Octadecatrienoyl-CoA_C39H64N7O17P3S + 0.0305 Stearoyl-CoA_C39H70N7O17P3S + 0.0415 (9Z)-hexadecenoyl-CoA => CoA_C21H36N7O16P3S + Acylglycerone phosphate_C4H6O7PR in the cytosol. Acyl-CoA:glycerone-phosphate O-acyltransferase, encoded by PAS_chr1-3_0081 or PAS_chr3_0073.
- H+_H + NADPH_C21H30N7O17P3 + Acylglycerone phosphate_C4H6O7PR => NADP+_C21H29N7O17P3 + 1-Acyl-sn-glycerol 3-phosphate_C4H8O7PR in the cytosol. 1-acylglycerone phosphate reductase, no gene assigned.
- Phosphatidylserine_C8H12NO10PR2 => Phosphatidylethanolamine_C7H12NO8PR2 + CO2_CO2 in the golgi. Phsophatidyl-L-serine carboxy-lyase, encoded by PAS_chr3_1127.
- Phosphatidylserine_C8H12NO10PR2 => Phosphatidylethanolamine_C7H12NO8PR2 + CO2_CO2 in the vacuole. Phsophatidyl-L-serine carboxy-lyase, encoded by PAS_chr3_1127.
- Phosphatidylserine_C8H12NO10PR2 => CO2_CO2 + Phosphatidylethanolamine_C7H12NO8PR2 in the mitochondrion. Phsophatidyl-L-serine carboxy-lyase, encoded by PAS_chr1-4_0019.
- H+_H + NADH_C21H29N7O14P2 + Glycerone phosphate_C3H7O6P => NAD+_C21H28N7O14P2 + sn-Glycerol 3-phosphate_C3H9O6P in the mitochondrion. sn-Glycerol-3-phosphate:NAD+ 2-oxidoreductase, encoded by PAS_chr2-2_0111.
- FAD_C27H33N9O15P2 + sn-Glycerol 3-phosphate_C3H9O6P => FADH2_C27H35N9O15P2 + Glycerone phosphate_C3H7O6P in the mitochondrion. sn-Glycerol-3-phosphate:(acceptor) 2-oxidoreductase, encoded by PAS_chr3_0579.